Path2Models BMID000000140956: Styrene degradation
Organism: Pseudomonas mendocina (strain NK-01)
10 reactions and 14 genes.
The model assigns no subsystems; reactions are grouped by the KEGG pathway of their KEGG reaction, so a group may be only a fragment of its pathway. Arrows are two-way because the pipeline did not curate directions.

- H(+) + 4-maleylacetoacetate <=> homogentisate + dioxygen in the intracellular. Homogentisate:oxygen 1,2-oxidoreductase (decyclizing) (EC 1.13.11.5), encoded by MDS_3146 or MetaCyc_GIWS_3193_MONOMER.
- H2O + phenylacetaldehyde + NAD(+) <=> 2 H(+) + NADH(2-) + phenylacetate in the intracellular. Phenylacetaldehyde:NAD+ oxidoreductase (EC 1.2.1.39, 1.2.1.5), encoded by MDS_2856.
- H(+) + H2O + 2-phenylacetamide <=> H(+) + NH4(+) + phenylacetate in the intracellular. 2-phenylacetamide amidohydrolase (EC 3.5.1.4), encoded by MDS_1729 or MDS_4200.
- H2O + acrylamide <=> acrylate + NH4(+) in the intracellular. R05551 (EC 3.5.1.4, 3.5.1.49), encoded by MDS_1729 or MDS_4200 or MetaCyc_GIWS_1742_MONOMER or MetaCyc_GIWS_4260_MONOMER.
- acetate + acryloyl-CoA(4-) <=> acrylate + acetyl-CoA(4-) in the intracellular. R05509 (EC 2.8.3.12), encoded by MDS_4161 or MDS_4162.
- (S)-lactate + acetyl-CoA(4-) <=> lactoyl-CoA(4-) + acetate in the intracellular. R05508 (EC 2.8.3.1), encoded by MDS_4380.
- H(+) + 2 H2O + acrylonitrile <=> H(+) + acrylate + NH4(+) in the intracellular. Acrylonitrile aminohydrolase (EC 3.5.5.1, 3.5.5.5, 3.5.5.7), no gene assigned.
- 4-maleylacetoacetate <=> 4-fumarylacetoacetate(2-) in the intracellular. 4-Maleylacetoacetate cis-trans-isomerase (EC 5.2.1.2), encoded by MetaCyc_GIWS_3191_MONOMER.
- H2O + 4-fumarylacetoacetate(2-) <=> H(+) + acetoacetate + fumarate(2-) in the intracellular. 4-fumarylacetoacetate fumarylhydrolase (EC 3.7.1.2), encoded by MDS_3145 or MetaCyc_GIWS_3192_MONOMER or MetaCyc_GIWS_4632_MONOMER.
- H2O + acrylonitrile <=> acrylamide in the intracellular. acrylamide hydro-lyase (EC 4.2.1.66, 4.2.1.84), no gene assigned.